One subsystem of 43771.9 (emmamglass/Bacterial_Pathogens_GENRE_Database), a genome-scale metabolic model of Corynebacterium urealyticum: 19 reactions and 27 genes.
The model file names no subsystems; reactions are grouped by the subsystem or pathway that their identifiers have in BiGG, VMH, KEGG or MetaCyc, so a group may be only a fragment of its pathway.
Identifiers like cur:cu1505 are KEGG genes, often of other species, which seem to stand in for this genome's matching genes.

- 1-Pyrroline-5-carboxylate + 2 H2O + NADP <-> NADPH + L-Glutamate + H+ in the cytosol. (S)-1-Pyrroline-5-Carboxylate:Nadp+ Oxidoreductase (EC 1.5.1.12), encoded by cur:cu1505.
- NADP + 2 L-Glutamate <-> 2-Oxoglutarate + NADPH + L-Glutamine + H+ in the cytosol. GOGAT (EC 1.4.1.13), encoded by bmq:BMQ_2099.
- H2O + NADP + L-Glutamate <-> NADPH + NH3 + 2-Oxoglutarate + H+ in the cytosol. Glutamate Dehydrogenase 2 (EC 1.4.1.3, 1.4.1.4), encoded by bmq:BMQ_2099 or cur:cu0800.
- 2-Oxoglutarate + L-Alanine <-> Pyruvate + L-Glutamate in the cytosol. ALT (EC 2.6.1.2), encoded by cur:cu1835 or lrn:CMV25_06685.
- L-Alanine + Glyoxalate <-> Pyruvate + Glycine in the cytosol. Alanine--Glyoxylate Aminotransferase (EC 2.6.1.44), encoded by melm:C7H73_00375.
- 2 H2O + NAD + 1-Pyrroline-5-carboxylate <-> NADH + L-Glutamate + H+ in the cytosol. 1-Pyrroline-5-Carboxylate Dehydrogenase (EC 1.5.1.12), encoded by cur:cu1505.
- ATP + NH3 + L-Glutamate -> ADP + Phosphate + L-Glutamine + H+ in the cytosol. Glutamate-Ammonia Ligase (EC 6.3.1.2), encoded by cur:cu1293 or cur:cu1277 or cur:cu1255.
- H2O + ATP + L-Aspartate + L-Glutamine -> PPi + AMP + L-Glutamate + 2 H+ + L-Asparagine in the cytosol. AS (EC 6.3.5.4), encoded by cur:cu1240.
- L-Glutamine + D-fructose-6-phosphate <-> L-Glutamate + D-Glucosamine phosphate in the cytosol. Glucosamine--Fructose-6-Phosphate Aminotransferase (Isomerizing) (EC 2.6.1.16), encoded by cur:cu0388.
- L-Asparagine + H2O -> NH3 + L-Aspartate in the cytosol. ASNN (EC 3.5.1.1, 3.5.1.38), encoded by cur:cu0070.
- L-Aspartate + Citrulline + ATP -> AMP + L-Argininosuccinate + PPi + 2 H+ in the cytosol. ARGSS (EC 6.3.4.5), encoded by cur:cu1111.
- L-Argininosuccinate <-> L-Arginine + Fumarate in the cytosol. 2-(Nomega-L-arginino)succinate arginine-lyase (fumarate-forming) (EC 4.3.2.1), encoded by cur:cu1110.
- L-Aspartate <-> Fumarate + NH3 in the cytosol. L-Aspartate ammonia-lyase (EC 3.5.1.38, 4.3.1.1), encoded by cur:cu1036 or nev:NTE_00759.
- H2O + O2 + L-Aspartate -> Oxaloacetate + NH3 + H2O2 in the cytosol. L-ASPARTATE-OXIDASE-RXN (EC 1.4.3.16, 1.4.3.2), encoded by cur:cu0074.
- 2-Oxosuccinamate + H2O <-> NH3 + Oxaloacetate in the cytosol. 2-Oxosuccinamate amidohydrolase (EC 3.5.1.-, 3.5.1.3), encoded by hgn:E6W36_08880 or slp:Slip_1765.
- H2O + L-Glutamine -> NH3 + L-Glutamate in the cytosol. GLUN (EC 3.5.1.2, 3.5.1.38, 6.3.5.4), encoded by haxi:HAALTHF_04080n or cur:cu0968 or cur:cu0969 or cur:cu1153.
- 2-Oxoglutaramate + H2O <-> NH3 + 2-Oxoglutarate in the cytosol. 2-Oxoglutaramate amidohydrolase (EC 3.5.1.-, 3.5.1.111, 3.5.1.3), encoded by hgn:E6W36_08880 or slp:Slip_1765.
- 4-Oxobutanoate + H2O + NADP <-> NADPH + Succinate + 2 H+ in the cytosol. Succinate-Semialdehyde Dehydrogenase (Nad(P)+) (EC 1.2.1.16, 1.2.1.79), encoded by cur:cu1756 or metl:U737_16975 or cur:cu1509 or cur:cu0595.
- H2O + NAD + 4-Oxobutanoate <-> NADH + Succinate + 2 H+ in the cytosol. Succinate-semialdehyde dehydrogenase (EC 1.2.1.16, 1.2.1.24), encoded by cur:cu1756 or metl:U737_16975 or cur:cu1509 or cur:cu0595.

Subsystem: Alanine, aspartate and glutamate metabolism